Cell Envelope Biosynthesis in an organism or community that the file does not name
Subsystem of ST32124_grampos_2022gapclosed (jeremymchacon/comets_protocols), a genome-scale metabolic model of an organism or community that the file does not name. It holds 102 reactions and 53 genes.
The model file names no subsystems; reactions are grouped by the subsystem or pathway that their identifiers have in BiGG, VMH, KEGG or MetaCyc, so a group may be only a fragment of its pathway.

1. 3-oxoacyl-[acyl-carrier-protein] reductase (n-C4:0), EC 1.1.1.100
   Acetoacetyl-ACP + H+ + NADPH <-> (3R)-3-Hydroxyacyl-[acyl-carrier protein] + NADP+  (cytosol)
   Genes: G_ST2760735222 or ST2760736812 or ST2760739126 or ST2760741741

2. 3-hydroxyacyl-[acyl-carrier-protein] dehydratase (n-C4:0), EC 4.2.1.58
   (3R)-3-Hydroxyacyl-[acyl-carrier protein] -> But-2-enoyl-[acyl-carrier protein] + H2O  (cytosol)

3. Enoyl-[acyl-carrier-protein] reductase (NADH) (n-C4:0), EC 2.3.1.-
   But-2-enoyl-[acyl-carrier protein] + H+ + NADH -> Butyryl-ACP (n-C4:0ACP) + NAD+  (cytosol)
   Genes: ST2760742556

4. 3-oxoacyl-[acyl-carrier-protein] synthase (n-C6:0), EC 2.3.1.86
   Butyryl-ACP (n-C4:0ACP) + H+ + Malonyl-[acyl-carrier protein] -> 3-Oxohexanoyl-[acyl-carrier protein] + Acyl carrier protein + CO2  (cytosol)
   Genes: G_ST2760736751 or ST2760740538

5. 3-oxoacyl-[acyl-carrier-protein] reductase (n-C6:0), EC 2.3.1.86
   3-Oxohexanoyl-[acyl-carrier protein] + H+ + NADPH <-> (R)-3-Hydroxyhexanoyl-[acyl-carrier protein] + NADP+  (cytosol)
   Genes: G_ST2760735222 or ST2760736812 or ST2760739126 or ST2760741741

6. 3-hydroxyacyl-[acyl-carrier-protein] dehydratase (n-C6:0), EC 4.2.1.59
   (R)-3-Hydroxyhexanoyl-[acyl-carrier protein] -> H2O + Trans-Hex-2-enoyl-[acyl-carrier protein]  (cytosol)

7. Enoyl-[acyl-carrier-protein] reductase (NADH) (n-C6:0), EC 2.3.1.-
   H+ + NADH + Trans-Hex-2-enoyl-[acyl-carrier protein] -> Hexanoyl-ACP (n-C6:0ACP) + NAD+  (cytosol)
   Genes: ST2760742556

8. 3-oxoacyl-[acyl-carrier-protein] synthase (n-C8:0), EC 2.3.1.86
   H+ + Hexanoyl-ACP (n-C6:0ACP) + Malonyl-[acyl-carrier protein] -> 3-Oxooctanoyl-[acyl-carrier protein] + Acyl carrier protein + CO2  (cytosol)
   Genes: G_ST2760736751 or ST2760740538

9. 3-oxoacyl-[acyl-carrier-protein] reductase (n-C8:0), EC 2.3.1.86
   3-Oxooctanoyl-[acyl-carrier protein] + H+ + NADPH <-> (R)-3-Hydroxyoctanoyl-[acyl-carrier protein] + NADP+  (cytosol)
   Genes: G_ST2760735222 or ST2760736812 or ST2760739126 or ST2760741741

10. 3-hydroxyacyl-[acyl-carrier-protein] dehydratase (n-C8:0), EC 4.2.1.59
   (R)-3-Hydroxyoctanoyl-[acyl-carrier protein] -> H2O + Trans-Oct-2-enoyl-[acyl-carrier protein]  (cytosol)

11. Enoyl-[acyl-carrier-protein] reductase (NADH) (n-C8:0), EC 2.3.1.-
   H+ + NADH + Trans-Oct-2-enoyl-[acyl-carrier protein] -> NAD+ + Octanoyl-ACP (n-C8:0ACP)  (cytosol)
   Genes: ST2760742556

12. 3-oxoacyl-[acyl-carrier-protein] synthase (n-C10:0), EC 2.3.1.86
   H+ + Malonyl-[acyl-carrier protein] + Octanoyl-ACP (n-C8:0ACP) -> 3-Oxodecanoyl-[acyl-carrier protein] + Acyl carrier protein + CO2  (cytosol)
   Genes: G_ST2760736751 or ST2760740538

13. 3-oxoacyl-[acyl-carrier-protein] reductase (n-C10:0), EC 2.3.1.86
   3-Oxodecanoyl-[acyl-carrier protein] + H+ + NADPH <-> (R)-3-Hydroxydecanoyl-[acyl-carrier protein] + NADP+  (cytosol)
   Genes: G_ST2760735222 or ST2760736812 or ST2760739126 or ST2760741741

14. 3-hydroxyacyl-[acyl-carrier-protein] dehydratase (n-C10:0), EC 4.2.1.59
   (R)-3-Hydroxydecanoyl-[acyl-carrier protein] -> H2O + Trans-Dec-2-enoyl-[acyl-carrier protein]  (cytosol)

15. Enoyl-[acyl-carrier-protein] reductase (NADH) (n-C10:0), EC 2.3.1.-
   H+ + NADH + Trans-Dec-2-enoyl-[acyl-carrier protein] -> Decanoyl-ACP (n-C10:0ACP) + NAD+  (cytosol)
   Genes: ST2760742556

16. 3-oxoacyl-[acyl-carrier-protein] synthase (n-C12:0), EC 2.3.1.86
   Decanoyl-ACP (n-C10:0ACP) + H+ + Malonyl-[acyl-carrier protein] -> 3-Oxododecanoyl-[acyl-carrier protein] + Acyl carrier protein + CO2  (cytosol)
   Genes: G_ST2760736751 or ST2760740538

17. 3-oxoacyl-[acyl-carrier-protein] reductase (n-C12:0), EC 2.3.1.86
   3-Oxododecanoyl-[acyl-carrier protein] + H+ + NADPH <-> (R)-3-Hydroxydodecanoyl-[acyl-carrier protein] + NADP+  (cytosol)
   Genes: G_ST2760735222 or ST2760736812 or ST2760739126 or ST2760741741

18. 3-hydroxyacyl-[acyl-carrier-protein] dehydratase (n-C12:0), EC 4.2.1.59
   (R)-3-Hydroxydodecanoyl-[acyl-carrier protein] -> H2O + Trans-Dodec-2-enoyl-[acyl-carrier protein]  (cytosol)

19. Enoyl-[acyl-carrier-protein] reductase (NADH) (n-C12:0), EC 2.3.1.-
   H+ + NADH + Trans-Dodec-2-enoyl-[acyl-carrier protein] -> Dodecanoyl-ACP (n-C12:0ACP) + NAD+  (cytosol)
   Genes: ST2760742556

20. 3-oxoacyl-[acyl-carrier-protein] synthase (n-C14:0), EC 2.3.1.86
   Dodecanoyl-ACP (n-C12:0ACP) + H+ + Malonyl-[acyl-carrier protein] -> 3-Oxotetradecanoyl-[acyl-carrier protein] + Acyl carrier protein + CO2  (cytosol)
   Genes: G_ST2760736751 or ST2760740538

21. 3-oxoacyl-[acyl-carrier-protein] reductase (n-C14:0), EC 2.3.1.86
   3-Oxotetradecanoyl-[acyl-carrier protein] + H+ + NADPH <-> (R)-3-Hydroxytetradecanoyl-[acyl-carrier protein] + NADP+  (cytosol)
   Genes: G_ST2760735222 or ST2760736812 or ST2760739126 or ST2760741741

22. 3-hydroxyacyl-[acyl-carrier-protein] dehydratase (n-C14:0), EC 4.2.1.59
   (R)-3-Hydroxytetradecanoyl-[acyl-carrier protein] -> H2O + Trans-Tetradec-2-enoyl-[acyl-carrier protein]  (cytosol)

23. Enoyl-[acyl-carrier-protein] reductase (NADH) (n-C14:0), EC 2.3.1.-
   H+ + NADH + Trans-Tetradec-2-enoyl-[acyl-carrier protein] -> Myristoyl-ACP (n-C14:0ACP) + NAD+  (cytosol)
   Genes: ST2760742556

24. 3-oxoacyl-[acyl-carrier-protein] synthase (n-C16:0), EC 2.3.1.86
   H+ + Malonyl-[acyl-carrier protein] + Myristoyl-ACP (n-C14:0ACP) -> 3-Oxohexadecanoyl-[acyl-carrier protein] + Acyl carrier protein + CO2  (cytosol)
   Genes: G_ST2760736751 or ST2760740538

25. 3-oxoacyl-[acyl-carrier-protein] reductase (n-C16:0), EC 2.3.1.86
   3-Oxohexadecanoyl-[acyl-carrier protein] + H+ + NADPH <-> R-3-hydroxypalmitoyl-[acyl-carrier protein] + NADP+  (cytosol)
   Genes: G_ST2760735222 or ST2760736812 or ST2760739126 or ST2760741741

26. 3-hydroxyacyl-[acyl-carrier-protein] dehydratase (n-C16:0), EC 4.2.1.59
   R-3-hydroxypalmitoyl-[acyl-carrier protein] -> H2O + Trans-Hexadec-2-enoyl-[acyl-carrier protein]  (cytosol)

27. Enoyl-[acyl-carrier-protein] reductase (NADH) (n-C16:0), EC 1.3.1.9
   H+ + NADH + Trans-Hexadec-2-enoyl-[acyl-carrier protein] -> NAD+ + Palmitoyl-ACP (n-C16:0ACP)  (cytosol)
   Genes: ST2760742556

28. 3-oxoacyl-[acyl-carrier-protein] synthase (n-C18:0), EC 2.3.1.41
   H+ + Malonyl-[acyl-carrier protein] + Palmitoyl-ACP (n-C16:0ACP) -> 3-Oxooctadecanoyl-[acyl-carrier protein] + Acyl carrier protein + CO2  (cytosol)
   Genes: G_ST2760736751 or ST2760740538

29. 3-oxoacyl-[acyl-carrier-protein] reductase (n-C18:0), EC 1.1.1.100
   3-Oxooctadecanoyl-[acyl-carrier protein] + H+ + NADPH <-> (R)-3-Hydroxyoctadecanoyl-[acyl-carrier protein] + NADP+  (cytosol)
   Genes: G_ST2760735222 or ST2760736812 or ST2760739126 or ST2760741741

30. 3-hydroxyacyl-[acyl-carrier-protein] dehydratase (n-C18:0), EC 4.2.1.61
   (R)-3-Hydroxyoctadecanoyl-[acyl-carrier protein] -> H2O + Trans-octadec-2-enoyl-[acyl-carrier protein]  (cytosol)

31. Enoyl-[acyl-carrier-protein] reductase (NADH) (n-C18:0), EC 1.3.1.9
   H+ + NADH + Trans-octadec-2-enoyl-[acyl-carrier protein] -> NAD+ + Octadecanoyl-ACP (n-C18:0ACP)  (cytosol)
   Genes: ST2760742556

32. Acyl-[acyl-carrier-protein] synthetase  (n-C14:1), EC 6.2.1.20
   Acyl carrier protein + ATP + Tetradecenoate (n-C14:1) -> AMP + Diphosphate + Cis-tetradec-7-enoyl-[acyl-carrier protein] (n-C14:1)  (cytosol)

33. 3-oxoacyl-[acyl-carrier-protein] synthase (n-C16:1), EC 2.3.1.41
   H+ + Malonyl-[acyl-carrier protein] + Cis-tetradec-7-enoyl-[acyl-carrier protein] (n-C14:1) -> 3-oxo-cis-palm-9-eoyl-[acyl-carrier protein] + Acyl carrier protein + CO2  (cytosol)
   Genes: G_ST2760736751 or ST2760740538

34. 3-oxoacyl-[acyl-carrier-protein] reductase (n-C16:1), EC 1.1.1.100
   3-oxo-cis-palm-9-eoyl-[acyl-carrier protein] + H+ + NADPH -> (R)-3-hydroxy-cis-palm-9-eoyl-[acyl-carrier protein] + NADP+  (cytosol)
   Genes: G_ST2760735222 or ST2760736812 or ST2760739126 or ST2760741741

35. 3-hydroxyacyl-[acyl-carrier-protein] dehydratase (n-C16:1), EC 4.2.1.61
   (R)-3-hydroxy-cis-palm-9-eoyl-[acyl-carrier protein] -> H2O + Trans-3-cis-9-palmitoleoyl-[acyl-carrier protein]  (cytosol)

36. Enoyl-[acyl-carrier-protein] reductase (NADH) (n-C16:1), EC 1.3.1.9
   H+ + NADH + Trans-3-cis-9-palmitoleoyl-[acyl-carrier protein] -> Cis-hexadec-9-enoyl-[acyl-carrier protein] (n-C16:1) + NAD+  (cytosol)
   Genes: ST2760742556

37. 3-oxoacyl-[acyl-carrier-protein] synthase (n-C18:1), EC 2.3.1.179
   H+ + Cis-hexadec-9-enoyl-[acyl-carrier protein] (n-C16:1) + Malonyl-[acyl-carrier protein] -> 3-oxo-cis-vacc-11-enoyl-[acyl-carrier protein] + Acyl carrier protein + CO2  (cytosol)
   Genes: G_ST2760736751 or ST2760740538

38. 3-oxoacyl-[acyl-carrier-protein] reductase (n-C18:1), EC 1.1.1.100
   3-oxo-cis-vacc-11-enoyl-[acyl-carrier protein] + H+ + NADPH -> (R)-3-hydroxy-cis-vacc-11-enoyl-[acyl-carrier protein] + NADP+  (cytosol)
   Genes: G_ST2760735222 or ST2760736812 or ST2760739126 or ST2760741741

39. 3-hydroxyacyl-[acyl-carrier-protein] dehydratase (n-C18:1), EC 4.2.1.61
   (R)-3-hydroxy-cis-vacc-11-enoyl-[acyl-carrier protein] -> H2O + Trans-3-cis-11-vacceoyl-[acyl-carrier protein]  (cytosol)

40. Enoyl-[acyl-carrier-protein] reductase (NADH) (n-C18:1), EC 1.3.1.9
   H+ + NADH + Trans-3-cis-11-vacceoyl-[acyl-carrier protein] -> NAD+ + Cis-octadec-11-enoyl-[acyl-carrier protein] (n-C18:1)  (cytosol)
   Genes: ST2760742556

41. Fatty-acyl-ACP hydrolase, EC 3.1.2.14
   H2O + Cis-hexadec-9-enoyl-[acyl-carrier protein] (n-C16:1) -> Acyl carrier protein + H+ + Hexadecenoate (n-C16:1)  (cytosol)
   Genes: ST2760738260

42. Fatty-acyl-ACP hydrolase, EC 3.1.2.14
   H2O + Cis-tetradec-7-enoyl-[acyl-carrier protein] (n-C14:1) -> Acyl carrier protein + H+ + Tetradecenoate (n-C14:1)  (cytosol)
   Genes: ST2760738260

43. Fatty-acyl-ACP hydrolase, EC 3.1.2.14
   H2O + Palmitoyl-ACP (n-C16:0ACP) -> Acyl carrier protein + H+ + Hexadecanoate (n-C16:0)  (cytosol)
   Genes: ST2760738260

44. Fatty-acyl-ACP hydrolase, EC 3.1.2.14
   H2O + Myristoyl-ACP (n-C14:0ACP) -> Acyl carrier protein + H+ + Tetradecanoate (n-C14:0)  (cytosol)
   Genes: ST2760738260

45. Fatty-acyl-ACP hydrolase, EC 3.1.2.21
   Dodecanoyl-ACP (n-C12:0ACP) + H2O -> Acyl carrier protein + Dodecanoate (n-C12:0) + H+  (cytosol)
   Genes: ST2760738260

46. Trans-2-decenoyl-ACP isomerase
   Trans-Dec-2-enoyl-[acyl-carrier protein] <-> Cis-dec-3-enoyl-[acyl-carrier protein] (n-C10:1)  (cytosol)

47. 3-oxoacyl-[acyl-carrier-protein] synthase (n-C12:1), EC 2.3.1.41
   Cis-dec-3-enoyl-[acyl-carrier protein] (n-C10:1) + H+ + Malonyl-[acyl-carrier protein] -> 3-oxo-cis-dodec-5-enoyl-[acyl-carrier protein] + Acyl carrier protein + CO2  (cytosol)
   Genes: G_ST2760736751 or ST2760740538

48. 3-oxoacyl-[acyl-carrier-protein] reductase (n-C12:1), EC 1.1.1.100
   3-oxo-cis-dodec-5-enoyl-[acyl-carrier protein] + H+ + NADPH -> (R)-3-hydroxy-cis-dodec-5-enoyl-[acyl-carrier protein] + NADP+  (cytosol)
   Genes: G_ST2760735222 or ST2760736812 or ST2760739126 or ST2760741741

49. 3-hydroxyacyl-[acyl-carrier-protein] dehydratase (n-C12:1), EC 4.2.1.61
   (R)-3-hydroxy-cis-dodec-5-enoyl-[acyl-carrier protein] -> H2O + Trans-3-cis-5-dodecenoyl-[acyl-carrier protein]  (cytosol)

50. Enoyl-[acyl-carrier-protein] reductase (NADH) (n-C12:1), EC 1.3.1.9
   H+ + NADH + Trans-3-cis-5-dodecenoyl-[acyl-carrier protein] -> Cis-dodec-5-enoyl-[acyl-carrier protein] (n-C12:1) + NAD+  (cytosol)
   Genes: ST2760742556

51. 3-oxoacyl-[acyl-carrier-protein] synthase (n-C14:1), EC 2.3.1.41
   Cis-dodec-5-enoyl-[acyl-carrier protein] (n-C12:1) + H+ + Malonyl-[acyl-carrier protein] -> 3-oxo-cis-myristol-7-eoyl-[acyl-carrier protein] + Acyl carrier protein + CO2  (cytosol)
   Genes: G_ST2760736751 or ST2760740538

52. 3-oxoacyl-[acyl-carrier-protein] reductase (n-C14:1), EC 1.1.1.100
   3-oxo-cis-myristol-7-eoyl-[acyl-carrier protein] + H+ + NADPH -> (R)-3-hydroxy-cis-myristol-7-eoyl-[acyl-carrier protein] + NADP+  (cytosol)
   Genes: G_ST2760735222 or ST2760736812 or ST2760739126 or ST2760741741

53. 3-hydroxyacyl-[acyl-carrier-protein] dehydratase (n-C14:1), EC 4.2.1.61
   (R)-3-hydroxy-cis-myristol-7-eoyl-[acyl-carrier protein] -> H2O + Trans-3-cis-7-myristoleoyl-[acyl-carrier protein]  (cytosol)

54. Enoyl-[acyl-carrier-protein] reductase (NADH) (n-C14:1), EC 1.3.1.9
   H+ + NADH + Trans-3-cis-7-myristoleoyl-[acyl-carrier protein] -> NAD+ + Cis-tetradec-7-enoyl-[acyl-carrier protein] (n-C14:1)  (cytosol)
   Genes: ST2760742556

55. D-alanine-D-alanine ligase (reversible), EC 6.3.2.4
   2 D-Alanine + ATP <-> ADP + D-Alanyl-D-alanine + H+ + Phosphate  (cytosol)
   Genes: ST2760737206

56. UDP-N-acetylmuramoyl-L-alanyl-D-glutamyl-meso-2,6-diaminopimeloyl-D-alanyl-D-alanine synthetase, EC 6.3.2.10
   D-Alanyl-D-alanine + ATP + UDP-N-acetylmuramoyl-L-alanyl-D-gamma-glutamyl-meso-2,6-diaminopimelate -> ADP + H+ + Phosphate + UDP-N-acetylmuramoyl-L-alanyl-D-glutamyl-meso-2,6-diaminopimeloyl-D-alanyl-D-alanine  (cytosol)
   Genes: ST2760740861

57. Phospho-N-acetylmuramoyl-pentapeptide-transferase (meso-2,6-diaminopimelate), EC 2.7.8.13
   Undecaprenyl phosphate + UDP-N-acetylmuramoyl-L-alanyl-D-glutamyl-meso-2,6-diaminopimeloyl-D-alanyl-D-alanine -> Undecaprenyl-diphospho-N-acetylmuramoyl-L-alanyl-D-glutamyl-meso-2,6-diaminopimeloyl-D-alanyl-D-alanine + UMP  (cytosol)
   Genes: ST2760740862

58. UDP-N-acetylglucosamine-N-acetylmuramyl-(pentapeptide)pyrophosphoryl-undecaprenol N-acetylglucosamine transferase, EC 2.4.1.227
   UDP-N-acetyl-D-glucosamine + Undecaprenyl-diphospho-N-acetylmuramoyl-L-alanyl-D-glutamyl-meso-2,6-diaminopimeloyl-D-alanyl-D-alanine -> H+ + Undecaprenyl-diphospho-N-acetylmuramoyl-(N-acetylglucosamine)-L-ala-D-glu-meso-2,6-diaminopimeloyl-D-ala-D-ala + UDP  (cytosol)
   Genes: ST2760740865

59. PBP substrate translocator
   Undecaprenyl-diphospho-N-acetylmuramoyl-(N-acetylglucosamine)-L-ala-D-glu-meso-2,6-diaminopimeloyl-D-ala-D-ala [cytosol] <-> Undecaprenyl-diphospho-N-acetylmuramoyl-(N-acetylglucosamine)-L-ala-D-glu-meso-2,6-diaminopimeloyl-D-ala-D-ala [extracellular space]
   Genes: ST2760738914

60. Fatty-acid-CoA ligase (decanoate transport via vectoral Co-A coupling)
   ATP [cytosol] + CoA [cytosol] + Decanoate (n-C10:0) [periplasm] + H+ [periplasm] -> AMP [cytosol] + Decanoyl-CoA (n-C10:0CoA) [cytosol] + H+ [cytosol] + Diphosphate [cytosol]
   Genes: G_ST2760736482 or ST2760737792 or ST2760739070 or ST2760739415 or ST2760739447 or ST2760740127 or ST2760740501 or ST2760741335 or ST2760742561

61. Fatty-acid-CoA thioesterase (decanoate), EC 3.1.2.2
   Decanoyl-CoA (n-C10:0CoA) + H2O -> CoA + Decanoate (n-C10:0) + H+  (cytosol)
   Genes: ST2760740052

62. Fatty-acid-CoA ligase (dodecanoate transport via vectoral Co-A coupling)
   ATP [cytosol] + CoA [cytosol] + Dodecanoate (n-C12:0) [periplasm] + H+ [periplasm] -> AMP [cytosol] + Dodecanoyl-CoA (n-C12:0CoA) [cytosol] + H+ [cytosol] + Diphosphate [cytosol]
   Genes: G_ST2760736482 or ST2760737792 or ST2760739070 or ST2760739415 or ST2760739447 or ST2760740127 or ST2760740501 or ST2760741335 or ST2760742561

63. Fatty-acid-CoA thioesterase (dodecanoate), EC 3.1.2.2
   Dodecanoyl-CoA (n-C12:0CoA) + H2O -> CoA + Dodecanoate (n-C12:0) + H+  (cytosol)
   Genes: ST2760740052

64. Fatty-acid-CoA ligase (tetradecanoate transport via vectoral Co-A coupling)
   ATP [cytosol] + CoA [cytosol] + H+ [periplasm] + Tetradecanoate (n-C14:0) [periplasm] -> AMP [cytosol] + H+ [cytosol] + Diphosphate [cytosol] + Tetradecanoyl-CoA (n-C14:0CoA) [cytosol]
   Genes: G_ST2760736482 or ST2760737792 or ST2760739070 or ST2760739415 or ST2760739447 or ST2760740127 or ST2760740501 or ST2760741335 or ST2760742561

65. Fatty-acid-CoA thioesterase (tetradecanoate), EC 3.1.2.2
   H2O + Tetradecanoyl-CoA (n-C14:0CoA) -> CoA + H+ + Tetradecanoate (n-C14:0)  (cytosol)
   Genes: G_ST2760739759 or ST2760740052

66. Fatty-acid-CoA ligase (tetradecenoate transport via vectoral Co-A coupling)
   ATP [cytosol] + CoA [cytosol] + H+ [periplasm] + Tetradecenoate (n-C14:1) [periplasm] -> AMP [cytosol] + H+ [cytosol] + Diphosphate [cytosol] + Tetradecenoyl-CoA (n-C14:1CoA) [cytosol]
   Genes: G_ST2760736482 or ST2760737792 or ST2760739070 or ST2760739447 or ST2760740127 or ST2760741335 or ST2760742561

67. Fatty-acid-CoA thioesterase (tetradecenoate)
   H2O + Tetradecenoyl-CoA (n-C14:1CoA) -> CoA + H+ + Tetradecenoate (n-C14:1)  (cytosol)
   Genes: ST2760740052

68. Fatty-acid-CoA ligase (hexadecanoate transport via vectoral Co-A coupling)
   ATP [cytosol] + CoA [cytosol] + H+ [periplasm] + Hexadecanoate (n-C16:0) [periplasm] -> AMP [cytosol] + H+ [cytosol] + Palmitoyl-CoA (n-C16:0CoA) [cytosol] + Diphosphate [cytosol]
   Genes: G_ST2760736482 or ST2760737792 or ST2760739070 or ST2760739415 or ST2760739447 or ST2760740127 or ST2760740501 or ST2760741335 or ST2760742561

69. Fatty-acid-CoA thioesterase (hexadecanoate), EC 3.1.2.22
   H2O + Palmitoyl-CoA (n-C16:0CoA) -> CoA + H+ + Hexadecanoate (n-C16:0)  (cytosol)
   Genes: G_ST2760739759 or ST2760740052

70. Fatty-acid-CoA ligase (hexadecenoate transport via vectoral Co-A coupling)
   ATP [cytosol] + CoA [cytosol] + H+ [periplasm] + Hexadecenoate (n-C16:1) [periplasm] -> AMP [cytosol] + H+ [cytosol] + Hexadecenoyl-CoA (n-C16:1CoA) [cytosol] + Diphosphate [cytosol]
   Genes: G_ST2760736482 or ST2760737792 or ST2760739070 or ST2760739447 or ST2760740127 or ST2760741335 or ST2760742561

71. Fatty-acid-CoA thioesterase (hexadecenoate)
   H2O + Hexadecenoyl-CoA (n-C16:1CoA) -> CoA + H+ + Hexadecenoate (n-C16:1)  (cytosol)
   Genes: G_ST2760739759 or ST2760740052

72. Fatty-acid-CoA ligase (octadecanoate transport via vectoral Co-A coupling)
   ATP [cytosol] + CoA [cytosol] + H+ [periplasm] + Octadecanoate (n-C18:0) [periplasm] -> AMP [cytosol] + H+ [cytosol] + Diphosphate [cytosol] + Stearoyl-CoA (n-C18:0CoA) [cytosol]
   Genes: G_ST2760736482 or ST2760737792 or ST2760739070 or ST2760739447 or ST2760740127 or ST2760741335 or ST2760742561

73. Fatty-acid-CoA thioesterase (octadecanoate), EC 3.1.2.2
   H2O + Stearoyl-CoA (n-C18:0CoA) -> CoA + H+ + Octadecanoate (n-C18:0)  (cytosol)
   Genes: ST2760740052

74. Fatty-acid-CoA ligase (octadecenoate transport via vectoral Co-A coupling)
   ATP [cytosol] + CoA [cytosol] + H+ [periplasm] + Octadecenoate (n-C18:1) [periplasm] -> AMP [cytosol] + H+ [cytosol] + Octadecenoyl-CoA (n-C18:1CoA) [cytosol] + Diphosphate [cytosol]
   Genes: G_ST2760736482 or ST2760737792 or ST2760739070 or ST2760739447 or ST2760740127 or ST2760741335 or ST2760742561

75. Fatty-acid-CoA thioesterase (octadecenoate)
   H2O + Octadecenoyl-CoA (n-C18:1CoA) -> CoA + H+ + Octadecenoate (n-C18:1)  (cytosol)
   Genes: ST2760740052

76. Fatty-acid-CoA ligase (hexanoate transport via vectoral Co-A coupling)
   ATP [cytosol] + CoA [cytosol] + H+ [periplasm] + Hexanoate (n-C6:0) [periplasm] -> AMP [cytosol] + H+ [cytosol] + Hexanoyl-CoA (n-C6:0CoA) [cytosol] + Diphosphate [cytosol]
   Genes: G_ST2760736482 or ST2760737792 or ST2760739070 or ST2760739415 or ST2760739447 or ST2760740127 or ST2760740501 or ST2760741335 or ST2760742561

77. Fatty-acid-CoA thioesterase (hexanoate)
   H2O + Hexanoyl-CoA (n-C6:0CoA) -> CoA + H+ + Hexanoate (n-C6:0)  (cytosol)
   Genes: ST2760740052

78. Fatty-acid-CoA ligase (octanoate transport via vectoral Co-A coupling)
   ATP [cytosol] + CoA [cytosol] + H+ [periplasm] + Octanoate (n-C8:0) [periplasm] -> AMP [cytosol] + H+ [cytosol] + Octanoyl-CoA (n-C8:0CoA) [cytosol] + Diphosphate [cytosol]
   Genes: G_ST2760736482 or ST2760737792 or ST2760739070 or ST2760739415 or ST2760739447 or ST2760740127 or ST2760740501 or ST2760741335 or ST2760742561

79. Fatty-acid-CoA thioesterase (octanoate)
   H2O + Octanoyl-CoA (n-C8:0CoA) -> CoA + H+ + Octanoate (n-C8:0)  (cytosol)
   Genes: ST2760740052

80. Glucosamine-1-phosphate N-acetyltransferase, EC 2.3.1.157
   Acetyl-CoA + D-Glucosamine 1-phosphate -> N-Acetyl-D-glucosamine 1-phosphate + CoA + H+  (cytosol)
   Genes: ST2760739673

81. UDP-N-acetylglucosamine diphosphorylase, EC 2.7.7.23
   N-Acetyl-D-glucosamine 1-phosphate + H+ + UTP -> Diphosphate + UDP-N-acetyl-D-glucosamine  (cytosol)
   Genes: ST2760739673

82. UDP-N-acetylglucosamine 2-epimerase, EC 5.1.3.14
   UDP-N-acetyl-D-glucosamine <-> UDP-N-acetyl-D-mannosamine  (cytosol)
   Genes: G_ST2760740930 or ST2760742348

83. UDP-N-acetylglucosamine 1-carboxyvinyltransferase, EC 2.5.1.7
   Phosphoenolpyruvate + UDP-N-acetyl-D-glucosamine -> Phosphate + UDP-N-acetyl-3-O-(1-carboxyvinyl)-D-glucosamine  (cytosol)
   Genes: G_ST2760736705 or ST2760739854

84. UDP-N-acetylenolpyruvoylglucosamine reductase, EC 1.3.1.98
   H+ + NADPH + UDP-N-acetyl-3-O-(1-carboxyvinyl)-D-glucosamine -> NADP+ + UDP-N-acetylmuramate  (cytosol)
   Genes: ST2760738256

85. UDP-N-acetylmuramoyl-L-alanine synthetase, EC 6.3.2.8
   L-Alanine + ATP + UDP-N-acetylmuramate -> ADP + H+ + Phosphate + UDP-N-acetylmuramoyl-L-alanine  (cytosol)
   Genes: ST2760736655

86. UDP-N-acetylmuramoyl-L-alanyl-D-glutamate synthetase, EC 6.3.2.9
   ATP + D-Glutamate + UDP-N-acetylmuramoyl-L-alanine -> ADP + H+ + Phosphate + UDP-N-acetylmuramoyl-L-alanyl-D-glutamate  (cytosol)
   Genes: ST2760740863

87. UDP-N-acetylmuramoyl-L-alanyl-D-glutamyl-meso-2,6-diaminopimelate synthetase, EC 6.3.2.13
   Meso-2,6-Diaminoheptanedioate + ATP + UDP-N-acetylmuramoyl-L-alanyl-D-glutamate -> ADP + H+ + Phosphate + UDP-N-acetylmuramoyl-L-alanyl-D-gamma-glutamyl-meso-2,6-diaminopimelate  (cytosol)
   Genes: G_ST2760740860 or ST2760741896

88. UTP-glucose-1-phosphate uridylyltransferase (irreversible), EC 2.7.7.9
   D-Glucose 1-phosphate + H+ + UTP -> Diphosphate + UDPglucose  (cytosol)
   Genes: G_ST2760739612 or ST2760741778 or ST2760742355

89. UDPglucose 6-dehydrogenase, EC 1.1.1.22
   H2O + 2 NAD+ + UDPglucose -> 3 H+ + 2 NADH + UDP-D-glucuronate  (cytosol)
   Genes: G_ST2760739754 or ST2760742349

90. Glutamine-fructose-6-phosphate transaminase, EC 2.6.1.16
   D-Fructose 6-phosphate + L-Glutamine -> D-Glucosamine 6-phosphate + L-Glutamate  (cytosol)
   Genes: G_ST2760738159 or ST2760740024 or ST2760742128

91. Phosphoglucosamine mutase, EC 5.4.2.10
   D-Glucosamine 1-phosphate <-> D-Glucosamine 6-phosphate  (cytosol)

92. Glutamate racemase, EC 5.1.1.3
   D-Glutamate <-> L-Glutamate  (cytosol)
   Genes: ST2760742155

93. Mannose-1-phosphate guanylyltransferase (GDP), EC 2.7.7.22
   GDP + H+ + D-Mannose 1-phosphate -> GDP-D-mannose + Phosphate  (cytosol)
   Genes: ST2760739768

94. GDP-mannose mannosyl hydrolase
   GDP-D-mannose + H2O -> GDP + H+ + D-Mannose  (cytosol)

95. Murein D,D-carboxypeptidase (murein5px4p) (periplasm), EC 3.4.16.4
   H2O + Two disacharide linked murein units, pentapeptide crosslinked tetrapeptide (A2pm->D-ala) (middle of chain) -> D-Alanine + Two disacharide linked murein units, tetrapeptide corsslinked tetrapeptide (A2pm->D-ala) (middle of chain)  (extracellular space)
   Genes: ST2760736785

96. Murein D,D-carboxypeptidase (murein5px4px4p) (periplasm), EC 3.4.16.4
   H2O + Three disacharide linked murein units (pentapeptide crosslinked tetrapeptide (A2pm->D-ala) tetrapeptide corsslinked tetrapeptide (A2pm->D-ala)) (middle of chain) -> D-Alanine + Three disacharide linked murein units (tetrapeptide crosslinked tetrapeptide (A2pm->D-ala) & tetrapeptide corsslinked tetrapeptide (A2pm->D-ala)) (middle of chain)  (extracellular space)
   Genes: ST2760736785

97. Murein D,D-carboxypeptidase (murein5p5p) (periplasm), EC 3.4.16.4
   H2O + Two linked disacharide pentapeptide murein units (uncrosslinked, middle of chain) -> D-Alanine + Two linked disacharide pentapeptide and tetrapeptide murein units (uncrosslinked, middle of chain)  (extracellular space)
   Genes: ST2760736785

98. Murein D,D-carboxypeptidase (murein5p4p) (periplasm), EC 3.4.16.4
   H2O + Two linked disacharide pentapeptide and tetrapeptide murein units (uncrosslinked, middle of chain) -> D-Alanine + Two linked disacharide tetrapeptide murein units (uncrosslinked, middle of chain)  (extracellular space)
   Genes: ST2760736785

99. Murein D,D-carboxypeptidase (murein5p3p) (periplasm), EC 3.4.16.4
   H2O + Two linked disacharide pentapeptide and tripeptide murein units (uncrosslinked, middle of chain) -> D-Alanine + Two linked disacharide tetrapeptide and tripeptide murein units (uncrosslinked, middle of chain)  (extracellular space)
   Genes: ST2760736785

100. Myo-inositol 1-phosphatase, EC 3.1.3.25
   H2O + 1D-myo-Inositol 1-phosphate -> Myo-Inositol + Phosphate  (cytosol)
   Genes: G_ST2760735262 or ST2760736845 or ST2760737096 or ST2760743301

101. DTDP-4-dehydrorhamnose reductase, EC 1.1.1.133
   DTDP-4-dehydro-6-deoxy-L-mannose + H+ + NADPH -> DTDP-L-rhamnose + NADP+  (cytosol)
   Genes: ST2760742353

102. Undecaprenyl-diphosphatase
   H2O + Undecaprenyl diphosphate -> H+ + Phosphate + Undecaprenyl phosphate  (cytosol)
   Genes: G_ST2760735338 or ST2760739227 or ST2760742464